H. sapiens Recon 1 (pascalaldo/bigg_models_data): Inositol Phosphate Metabolism
Organism: Homo sapiens
67 reactions and 59 genes.

1. inositol-1,3,4,6-tetrakisphosphate 5-kinase, nucleus (MI1346PKn), EC 2.7.1.140
   ATP + 1D-myo-Inositol 1,3,4,6-tetrakisphosphate -> ADP + H+ + 1D-myo-Inositol 1,3,4,5,6-pentakisphosphate  (nucleus)
   Genes: IPMK
   Evidence: PMID 2906139, 12223481, 12027805

2. myo-Inositol-1-phosphate synthase (MI1PS), EC 5.5.1.4
   D-Glucose 6-phosphate -> 1D-myo-Inositol 1-phosphate  (cytosol)
   Genes: ISYNA1
   Evidence: PMID 12941308

3. myo-inositol 1-phosphatase (MI1PP), EC 3.1.3.25
   H2O + 1D-myo-Inositol 1-phosphate -> myo-Inositol + Phosphate  (cytosol)
   Genes: (IMPA2) or (IMPA1)
   Evidence: PMID 2906139, 9322233, 1377913

4. inositol oxygenase (INOSTO), EC 1.13.99.1
   myo-Inositol + O2 -> D-Glucuronate + H+ + H2O  (cytosol)
   Genes: MIOX
   Evidence: PMID 15504367

5. inositol-3,4,5,6-tetrakisphosphate 1-kinase (MI3456PK), EC 2.7.1.134
   ATP + 1D-myo-Inositol 3,4,5,6-tetrakisphosphate -> ADP + H+ + 1D-myo-Inositol 1,3,4,5,6-pentakisphosphate  (cytosol)
   Evidence: PMID 2906139

6. inositol-1,3,4,5,6-pentakisphosphate 2-kinase (MI13456PK)
   ATP + 1D-myo-Inositol 1,3,4,5,6-pentakisphosphate -> ADP + H+ + myo-Inositol hexakisphosphate  (cytosol)
   Evidence: PMID 2906139

7. phosphatidylinositol 4-phosphate 3-kinase, endoplasmic reticulum (PI4P3Ker)
   ATP + 1-Phosphatidyl-1D-myo-inositol 4-phosphate (Homo sapiens) -> ADP + H+ + phosphatidylinositol-3,4-bisphosphate (Homo sapiens)  (endoplasmicReticulum)
   Genes: PIK3C2B
   Evidence: PMID 9830063

8. phosphatidylinositol-5-phosphate 3-kinase, endoplasmic reticulum (PI5P3Ker)
   ATP + 1-Phosphatidyl-1D-myo-inositol 5-phosphate (Homo sapiens) -> ADP + H+ + phosphatidylinositol-3,5-bisphosphate (Homo sapiens)  (endoplasmicReticulum)
   Genes: PIK3C2B
   Evidence: PMID 10358929

9. phosphatidylinositol 3-kinase, endoplasmic reticulum (PIK3er), EC 2.7.1.137
   ATP + phosphatidylinositol (homo sapiens) -> ADP + H+ + 1-Phosphatidyl-1D-myo-inositol 3-phosphate (Homo sapiens)  (endoplasmicReticulum)
   Genes: PIK3C2B
   Evidence: PMID 9830063

10. _5-diphosphoinositol-1,2,3,4,6-pentakisphosphate diphosphohydrolase (PMI12346PH), EC 3.6.1.52
   H2O + 5-Diphosphoinositol pentakisphosphate -> H+ + myo-Inositol hexakisphosphate + Phosphate  (cytosol)
   Genes: (IP6K1) or (IP6K1) or (IP6K3)
   Evidence: PMID 11502751

11. _5-diphosphoinositol-1,2,3,4,6-pentakisphosphate diphosphohydrolase, nuclear (PMI12346PHn), EC 3.6.1.52
   H2O + 5-Diphosphoinositol pentakisphosphate -> H+ + myo-Inositol hexakisphosphate + Phosphate  (nucleus)
   Genes: (IP6K2) or (IP6K2) or (IP6K2) or (IP6K2) or (IP6K3) or (IP6K2) or (IP6K1) or (IP6K2) or (IP6K1)
   Evidence: PMID 11502751

12. diphosphoinositol-1,3,4,6-tetrakisphosphate diphosphohydrolase (PMI1346PH)
   H2O + Diphosphoinositol tetrakisphosphate -> H+ + 1D-myo-Inositol 1,3,4,5,6-pentakisphosphate + Phosphate  (cytosol)
   Genes: (IP6K1) or (IP6K3) or (IP6K1)
   Evidence: PMID 11502751

13. diphosphoinositol-1,3,4,6-tetrakisphosphate diphosphohydrolase, nucleus (PMI1346PHn)
   H2O + Diphosphoinositol tetrakisphosphate -> H+ + 1D-myo-Inositol 1,3,4,5,6-pentakisphosphate + Phosphate  (nucleus)
   Genes: (IP6K2) or (IP6K1) or (IP6K3) or (IP6K2) or (IP6K2) or (IP6K1) or (IP6K2) or (IP6K2) or (IP6K2)
   Evidence: PMID 11502751

14. inositol-1,3,4,5-triphosphate 6-kinase, nucleus (MI1345PKn)
   ATP + 1D-myo-Inositol 1,3,4,5-tetrakisphosphate -> ADP + H+ + 1D-myo-Inositol 1,3,4,5,6-pentakisphosphate  (nucleus)
   Genes: IPMK
   Evidence: PMID 2906139, 12223481, 12027805

15. inositol-1,3,4,5-trisphosphate 5-phosphatase (MI1345PP), EC 3.1.3.56
   H2O + 1D-myo-Inositol 1,3,4,5-tetrakisphosphate -> 1D-myo-Inositol 1,3,4-trisphosphate + Phosphate  (cytosol)
   Genes: (INPP5J) or (INPPL1) or (INPP5D) or (INPP5A) or (SYNJ1) or (INPP5J) or (INPP5B) or (SYNJ1) or (INPP5E)
   Evidence: PMID 15261714, 7721860, 2906139, 8006039, 9428629, 8769125, 8530088, 9824312, 10593988, 10764818, 8013665

16. inositol-1,3,4-trisphosphate 4-phosphatase (MI134P4P), EC 3.1.3.66
   H2O + 1D-myo-Inositol 1,3,4-trisphosphate -> 1D-myo-Inositol 1,3-bisphosphate + Phosphate  (cytosol)
   Evidence: PMID 2906139

17. inositol-1,3-bisphosphate 3-phosphatase (MI13PP), EC 3.1.3.64
   H2O + 1D-myo-Inositol 1,3-bisphosphate -> 1D-myo-Inositol 1-phosphate + Phosphate  (cytosol)
   Evidence: PMID 2906139

18. inositol-1,3,4-trisphosphate 6-kinase (MI134PK), EC 2.7.1.134
   ATP + 1D-myo-Inositol 1,3,4-trisphosphate -> ADP + H+ + 1D-myo-Inositol 1,3,4,6-tetrakisphosphate  (cytosol)
   Evidence: PMID 2906139

19. inositol-1,3,4-trisphosphate 1-phosphatase (MI134PP), EC 3.1.3.57
   H2O + 1D-myo-Inositol 1,3,4-trisphosphate -> 1D-myo-Inositol 3,4-bisphosphate + Phosphate  (cytosol)
   Genes: INPP1
   Evidence: PMID 2906139, 8390685

20. inositol-3,4-bisphosphate 4-phosphatase (MI34PP), EC 3.1.3.66
   H2O + 1D-myo-Inositol 3,4-bisphosphate -> 1D-myo-Inositol 3-phosphate + Phosphate  (cytosol)
   Genes: (INPP4B) or (INPP4A) or (INPP4A)
   Evidence: PMID 2906139, 7608176, 9295334

21. myo-inositol 3-phosphatase (MI3PP), EC 3.1.3.25
   H2O + 1D-myo-Inositol 3-phosphate -> myo-Inositol + Phosphate  (cytosol)
   Genes: (IMPA1) or (IMPA2)
   Evidence: PMID 2906139, 9322233, 1377913

22. inositol-1,4,5,6- tetrakisphosphate 3-kinase, nucleus (MI1456PKn), EC 2.7.1.151
   ATP + 1D-myo-Inositol 1,4,5,6-tetrakisphosphate -> ADP + H+ + 1D-myo-Inositol 1,3,4,5,6-pentakisphosphate  (nucleus)
   Genes: IPMK
   Evidence: PMID 2906139, 12223481, 12027805

23. inositol-1,4,5-triphosphate 6-kinase, nucleus (MI145P6Kn), EC 2.7.1.151
   ATP + 1D-myo-Inositol 1,4,5-trisphosphate -> ADP + H+ + 1D-myo-Inositol 1,4,5,6-tetrakisphosphate  (nucleus)
   Genes: IPMK
   Evidence: PMID 2906139, 12223481, 12027805

24. inositol-1,4,5-trisphosphate 3-kinase (MI145PK), EC 2.7.1.127
   ATP + 1D-myo-Inositol 1,4,5-trisphosphate -> ADP + H+ + 1D-myo-Inositol 1,3,4,5-tetrakisphosphate  (cytosol)
   Genes: (ITPKB) or (ITPKA) or (ITPKC)
   Evidence: PMID 11085927, 2906139, 1654894

25. inositol-1,4,5-trisphosphate 3-kinase, nucleus (MI145PKn), EC 2.7.1.127
   ATP + 1D-myo-Inositol 1,4,5-trisphosphate -> ADP + H+ + 1D-myo-Inositol 1,3,4,5-tetrakisphosphate  (nucleus)
   Genes: IPMK
   Evidence: PMID 2906139, 12223481, 12027805

26. inositol-1,4,5-trisphosphate 5-phosphatase (MI145PP), EC 3.1.3.56
   H2O + 1D-myo-Inositol 1,4,5-trisphosphate -> 1D-myo-Inositol 1,4-bisphosphate + Phosphate  (cytosol)
   Genes: (INPP5J) or (SYNJ1) or (INPP5B) or (INPP5E) or (SYNJ1) or (INPPL1) or (INPP5J) or (INPP5A) or (INPP5D)
   Evidence: PMID 15261714, 7721860, 2906139, 8006039, 9428629, 8769125, 8530088, 9824312, 10593988, 10764818, 8013665

27. inositol-1,4-bisphosphate 4-phosphatase (MI14P4P)
   H2O + 1D-myo-Inositol 1,4-bisphosphate -> 1D-myo-Inositol 1-phosphate + Phosphate  (cytosol)
   Evidence: PMID 2906139

28. inositol-1,4-bisphosphate 1-phosphatase (MI14PP), EC 3.1.3.57
   H2O + 1D-myo-Inositol 1,4-bisphosphate -> 1D-myo-Inositol 4-phosphate + Phosphate  (cytosol)
   Genes: INPP1
   Evidence: PMID 2906139, 8390685

29. myo-inositol 4-phosphatase (MI4PP), EC 3.1.3.25
   H2O + 1D-myo-Inositol 4-phosphate -> myo-Inositol + Phosphate  (cytosol)
   Genes: (IMPA2) or (IMPA1)
   Evidence: PMID 2906139, 9322233, 1377913

30. phosphatidylinositol-3,4,5-trisphosphate 3-phosphatase (PI345P3P), EC 3.1.3.67
   H2O + phosphatidylinositol-3,4,5-trisphosphate (Homo sapiens) -> phosphatidylinositol 4,5-bisphosphate (Homo sapiens) + Phosphate  (cytosol)
   Genes: PTEN
   Evidence: PMID 11463863

31. phosphatidylinositol 4,5-bisphosphate 3-kinase (PI45P3K), EC 2.7.1.153
   ATP + phosphatidylinositol 4,5-bisphosphate (Homo sapiens) -> ADP + H+ + phosphatidylinositol-3,4,5-trisphosphate (Homo sapiens)  (cytosol)
   Genes: (PIK3CA and PIK3R1) or (PIK3CD and PIK3R1) or (PIK3CA and PIK3R1) or (PIK3CG and PIK3R5) or (PIK3CA and PIK3R3) or (PIK3R2 and PIK3CD) or (PIK3R2 and PIK3CA) or (PIK3CB and PIK3R1) or (PIK3R1 and PIK3CB) or (HCST and PIK3CG) or (PIK3R3 and PIK3CB) or (PIK3R1 and PIK3CD) or (PIK3CD and PIK3R1) or (PIK3CD and PIK3R3) or (PIK3CB and PIK3R1) or (PIK3R1 and PIK3CA) or (PIK3CB and PIK3R2)
   Evidence: PMID 7713498, 8246984, 2174051, 9113989, 12507995, 15780590, 7624799

32. phosphatidylinositol-3,4,5-trisphosphate 5-phosphatase (PI345P5P)
   H2O + phosphatidylinositol-3,4,5-trisphosphate (Homo sapiens) -> phosphatidylinositol-3,4-bisphosphate (Homo sapiens) + Phosphate  (cytosol)
   Genes: (SYNJ1) or (SYNJ2) or (INPP5E) or (INPP5J) or (SYNJ1) or (INPP5J) or (INPPL1) or (INPP5D) or (INPP5B) or (INPP5A)
   Evidence: PMID 10358929

33. phosphatidylinositol 3,4-bisphosphate 5-kinase (PI34P5K)
   ATP + phosphatidylinositol-3,4-bisphosphate (Homo sapiens) -> ADP + H+ + phosphatidylinositol-3,4,5-trisphosphate (Homo sapiens)  (cytosol)
   Genes: (PIP5K1C) or (PIP5K1B) or (PIP5K1A)
   Evidence: PMID 1851250, 2174884, 8042983, 10358929, 1850246

34. phosphatidylinositol-4,5-bisphosphate 4-phosphatase (PI45P4P)
   H2O + phosphatidylinositol 4,5-bisphosphate (Homo sapiens) -> 1-Phosphatidyl-1D-myo-inositol 5-phosphate (Homo sapiens) + Phosphate  (cytosol)
   Evidence: PMID 10358929

35. phosphatidylinositol-5-phosphate 3-kinase (PI5P3K)
   ATP + 1-Phosphatidyl-1D-myo-inositol 5-phosphate (Homo sapiens) -> ADP + H+ + phosphatidylinositol-3,5-bisphosphate (Homo sapiens)  (cytosol)
   Genes: (PIK3CD and PIK3R2) or (PIK3R1 and PIK3CD) or (PIK3CA and PIK3R1) or (PIK3CB and PIK3R1) or (PIK3CB and PIK3R1) or (PIK3CG and PIK3R5) or (PIK3CA and PIK3R3) or (PIK3CA and PIK3R1) or (PIK3CB and PIK3R2) or (PIK3C2G) or (PIK3R1 and PIK3CB) or (PIK3R3 and PIK3CD) or (PIK3R3 and PIK3CB) or (PIK3C3) or (PIK3C2B) or (PIK3CA and PIK3R2) or (PIK3C2A) or (PIK3CG and HCST) or (PIK3R1 and PIK3CD) or (PIK3CA and PIK3R1) or (PIK3CD and PIK3R1)
   Evidence: PMID 10358929

36. phosphatidylinositol-3,5-bisphosphate 3-phosphatase (PI35P3P)
   H2O + phosphatidylinositol-3,5-bisphosphate (Homo sapiens) -> 1-Phosphatidyl-1D-myo-inositol 5-phosphate (Homo sapiens) + Phosphate  (cytosol)
   Genes: (MTMR3) or (MTMR3) or (MTMR3)
   Evidence: PMID 11676921

37. phosphatidylinositol-5-phosphate 4-kinase (PI5P4K), EC 2.7.1.149
   ATP + 1-Phosphatidyl-1D-myo-inositol 5-phosphate (Homo sapiens) -> ADP + H+ + phosphatidylinositol 4,5-bisphosphate (Homo sapiens)  (cytosol)
   Genes: (PI4K2A) or (PI4KB) or (PI4KA)
   Evidence: PMID 9367159, 9211928, 10358929

38. phosphatidylinositol-4,5-bisphosphate 5-phosphatase (PI45P5P), EC 3.1.3.36
   H2O + phosphatidylinositol 4,5-bisphosphate (Homo sapiens) -> 1-Phosphatidyl-1D-myo-inositol 4-phosphate (Homo sapiens) + Phosphate  (cytosol)
   Genes: (OCRL) or (SYNJ1) or (OCRL) or (SYNJ1) or (SYNJ2) or (INPP5B) or (INPP5E)
   Evidence: PMID 7721860, 12915445, 7761412, 10764818

39. phosphatidylinositol 4-phosphate 3-kinase (PI4P3K)
   ATP + 1-Phosphatidyl-1D-myo-inositol 4-phosphate (Homo sapiens) -> ADP + H+ + phosphatidylinositol-3,4-bisphosphate (Homo sapiens)  (cytosol)
   Genes: (PIK3R2 and PIK3CB) or (PIK3CA and PIK3R1) or (PIK3CD and PIK3R1) or (PIK3R1 and PIK3CB) or (PIK3R1 and PIK3CB) or (PIK3R3 and PIK3CB) or (PIK3R2 and PIK3CA) or (PIK3R3 and PIK3CD) or (PIK3R1 and PIK3CD) or (PIK3R1 and PIK3CA) or (PIK3R2 and PIK3CD) or (PIK3C2G) or (PIK3R1 and PIK3CB) or (PIK3CA and PIK3R1) or (PIK3CG and HCST) or (PIK3CD and PIK3R1) or (PIK3C2B) or (PIK3CA and PIK3R3) or (PIK3R5 and PIK3CG) or (PIK3C2A)
   Evidence: PMID 7713498, 8246984, 9830063, 9878262, 9113989, 7624799, 9337861

40. phosphatidylinositol 4-phosphate phospholipase C (PI4PLC)
   H2O + 1-Phosphatidyl-1D-myo-inositol 4-phosphate (Homo sapiens) -> diacylglycerol (homo sapiens) + H+ + 1D-myo-Inositol 1,4-bisphosphate  (cytosol)
   Genes: (PLCB4) or (PLCXD2) or (PLCG1) or (PLCB2) or (PLCD3) or (PLCG2) or (PLCZ1) or (PLCG1) or (PLCD4) or (PLCH2) or (PLCH1) or (PLCL1) or (PLCD1) or (PLCB1) or (PLCB1) or (PLCB4) or (PLCE1) or (PLCB3)
   Evidence: PMID 11022047, 7607669, 7890667, 7835906, 11118617, 13333955, 7789993, 15140260, 12213492, 10702670, 7612006, 12117804, 2167438, 9345909, 10702683, 11022048, 8530101, 7633416, 1644792, 12416999, 7849701, 10760467

41. phosphatidylinositol-4-phosphate 4-phosphatase (PI4PP)
   H2O + 1-Phosphatidyl-1D-myo-inositol 4-phosphate (Homo sapiens) -> phosphatidylinositol (homo sapiens) + Phosphate  (cytosol)
   Evidence: PMID 2425833

42. phosphatidylinositol 3-kinase (PIK3), EC 2.7.1.137
   ATP + phosphatidylinositol (homo sapiens) -> ADP + H+ + 1-Phosphatidyl-1D-myo-inositol 3-phosphate (Homo sapiens)  (cytosol)
   Genes: (PIK3R2 and PIK3CD) or (PIK3R2 and PIK3CB) or (PIK3CA and PIK3R1) or (PIK3R3 and PIK3CA) or (PIK3R5 and PIK3CG) or (PIK3R1 and PIK3CB) or (PIK3R1 and PIK3CB) or (PIK3R1 and PIK3CA) or (PIK3R1 and PIK3CD) or (PIK3R2 and PIK3CA) or (PIK3C2B) or (HCST and PIK3CG) or (PIK3C2A) or (PIK3CB and PIK3R3) or (PIK3CD and PIK3R3) or (PIK3C3) or (PIK3R1 and PIK3CB) or (PIK3C2G) or (PIK3R1 and PIK3CD) or (PIK3CA and PIK3R1) or (PIK3CD and PIK3R1)
   Evidence: PMID 7713498, 8246984, 9830063, 9878262, 9113989, 7624799, 7628435, 9337861

43. phosphatidylinositol 3-phosphate 4-kinase (PI3P4K)
   ATP + 1-Phosphatidyl-1D-myo-inositol 3-phosphate (Homo sapiens) -> ADP + H+ + phosphatidylinositol-3,4-bisphosphate (Homo sapiens)  (cytosol)
   Genes: (PIP5K1A) or (PIP5K1B) or (PIP5K1C) or (PI4K2A) or (PI4KA) or (PI4KB)
   Evidence: PMID 9367159, 9211928, 10358929

44. phosphatidylinositol 3-phosphate 5-kinase (PI3P5K)
   ATP + 1-Phosphatidyl-1D-myo-inositol 3-phosphate (Homo sapiens) -> ADP + H+ + phosphatidylinositol-3,5-bisphosphate (Homo sapiens)  (cytosol)
   Genes: (PIP5K1A) or (PIP5K1B) or (PIP5K1C)
   Evidence: PMID 10358929

45. phosphatidylinositol-3-phosphate 3-phosphatase (PI3PP)
   H2O + 1-Phosphatidyl-1D-myo-inositol 3-phosphate (Homo sapiens) -> phosphatidylinositol (homo sapiens) + Phosphate  (cytosol)
   Genes: (MTMR3) or (MTMR3) or (MTMR3)
   Evidence: PMID 11676921

46. phosphatidylinositol 5-kinase (PIK5)
   ATP + phosphatidylinositol (homo sapiens) -> ADP + H+ + 1-Phosphatidyl-1D-myo-inositol 5-phosphate (Homo sapiens)  (cytosol)
   Genes: (PIP5K1C) or (PIP5K1A) or (PIP5K1B)
   Evidence: PMID 9660759, 10358929

47. phosphatidylinositol phospholipase C (PIPLC), EC 3.1.4.3
   H2O + phosphatidylinositol (homo sapiens) -> diacylglycerol (homo sapiens) + H+ + 1D-myo-Inositol 1-phosphate  (cytosol)
   Genes: (PLCD4) or (PLCG1) or (PLCG2) or (PLCB4) or (PLCB1) or (PLCE1) or (PLCB3) or (PLCH2) or (PLCZ1) or (PLCB4) or (PLCD3) or (PLCG1) or (PLCB2) or (PLCB1) or (PLCXD2) or (PLCH1) or (PLCD1) or (PLCL1)
   Evidence: PMID 11022047, 7607669, 7890667, 7835906, 11118617, 13333955, 7789993, 15140260, 12213492, 10702670, 7612006, 12117804, 2167438, 9345909, 10702683, 11022048, 8530101, 7633416, 1644792, 12416999, 7849701, 10760467

48. phosphatidylinositol 4,5-bisphosphate phospholipase C (PI45PLC), EC 3.1.4.11
   H2O + phosphatidylinositol 4,5-bisphosphate (Homo sapiens) -> diacylglycerol (homo sapiens) + H+ + 1D-myo-Inositol 1,4,5-trisphosphate  (cytosol)
   Genes: (PLCH2) or (PLCH1) or (PLCL1) or (PLCZ1) or (PLCB4) or (PLCD3) or (PLCG1) or (PLCXD2) or (PLCB1) or (PLCD1) or (PLCG2) or (PLCG1) or (PLCB4) or (PLCB1) or (PLCE1) or (PLCB2) or (PLCB3) or (PLCD4)
   Evidence: PMID 11022047, 7607669, 7890667, 7835906, 11118617, 13333955, 7789993, 15140260, 12213492, 10702670, 7612006, 12117804, 2167438, 9345909, 10702683, 11022048, 8530101, 7633416, 1644792, 12416999, 7849701, 10760467

49. phosphatidylinositol-3,4,5-trisphosphate 3-phosphatase, nuclear (PI345P3Pn), EC 3.1.3.67
   H2O + phosphatidylinositol-3,4,5-trisphosphate (Homo sapiens) -> phosphatidylinositol 4,5-bisphosphate (Homo sapiens) + Phosphate  (nucleus)
   Genes: PTEN
   Evidence: PMID 11463863, 12728269

50. phosphatidylinositol 4,5-bisphosphate 3-kinase, nuclear (PI45P3Kn), EC 2.7.1.153
   ATP + phosphatidylinositol 4,5-bisphosphate (Homo sapiens) -> ADP + H+ + phosphatidylinositol-3,4,5-trisphosphate (Homo sapiens)  (nucleus)
   Evidence: PMID 12728269

51. phosphatidylinositol-3,4,5-trisphosphate 5-phosphatase, nuclear (PI345P5Pn)
   H2O + phosphatidylinositol-3,4,5-trisphosphate (Homo sapiens) -> phosphatidylinositol-3,4-bisphosphate (Homo sapiens) + Phosphate  (nucleus)
   Evidence: PMID 12728269

52. phosphatidylinositol-3,4-bisphosphate 3-phosphatase, nuclear (PI34P3Pn)
   H2O + phosphatidylinositol-3,4-bisphosphate (Homo sapiens) -> 1-Phosphatidyl-1D-myo-inositol 4-phosphate (Homo sapiens) + Phosphate  (nucleus)
   Evidence: PMID 12728269

53. phosphatidylinositol 4-phosphate 3-kinase, nuclear (PI4P3Kn)
   ATP + 1-Phosphatidyl-1D-myo-inositol 4-phosphate (Homo sapiens) -> ADP + H+ + phosphatidylinositol-3,4-bisphosphate (Homo sapiens)  (nucleus)
   Evidence: PMID 12728269

54. phosphatidylinositol-3,4-bisphosphate 4-phosphatase, nuclear (PI34P4Pn)
   H2O + phosphatidylinositol-3,4-bisphosphate (Homo sapiens) -> 1-Phosphatidyl-1D-myo-inositol 3-phosphate (Homo sapiens) + Phosphate  (nucleus)
   Evidence: PMID 12728269

55. phosphatidylinositol-3-phosphate 3-phosphatase, nuclear (PI3P3Pn)
   H2O + 1-Phosphatidyl-1D-myo-inositol 3-phosphate (Homo sapiens) -> phosphatidylinositol (homo sapiens) + Phosphate  (nucleus)
   Evidence: PMID 12728269

56. phosphatidylinositol 3-kinase, nuclear (PIK3n), EC 2.7.1.137
   ATP + phosphatidylinositol (homo sapiens) -> ADP + H+ + 1-Phosphatidyl-1D-myo-inositol 3-phosphate (Homo sapiens)  (nucleus)
   Evidence: PMID 12728269

57. phosphatidylinositol 3-phosphate 4-kinase, nuclear (PI3P4Kn)
   ATP + 1-Phosphatidyl-1D-myo-inositol 3-phosphate (Homo sapiens) -> ADP + H+ + phosphatidylinositol-3,4-bisphosphate (Homo sapiens)  (nucleus)
   Evidence: PMID 12728269

58. phosphatidylinositol 3,4-bisphosphate 5-kinase, nuclear (PI34P5Kn)
   ATP + phosphatidylinositol-3,4-bisphosphate (Homo sapiens) -> ADP + H+ + phosphatidylinositol-3,4,5-trisphosphate (Homo sapiens)  (nucleus)
   Evidence: PMID 12728269

59. phosphatidylinositol 4-kinase, nuclear (PIK4n), EC 2.7.1.67
   ATP + phosphatidylinositol (homo sapiens) -> ADP + H+ + 1-Phosphatidyl-1D-myo-inositol 4-phosphate (Homo sapiens)  (nucleus)
   Evidence: PMID 12728269

60. phosphatidylinositol-4-phosphate 4-phosphatase, nuclear (PI4P4Pn)
   H2O + 1-Phosphatidyl-1D-myo-inositol 4-phosphate (Homo sapiens) -> phosphatidylinositol (homo sapiens) + Phosphate  (nucleus)
   Evidence: PMID 12728269

61. phosphatidylinositol 5-kinase, nuclear (PIK5n)
   ATP + phosphatidylinositol (homo sapiens) -> ADP + H+ + 1-Phosphatidyl-1D-myo-inositol 5-phosphate (Homo sapiens)  (nucleus)
   Evidence: PMID 12728269

62. phosphatidylinositol-5-phosphate 4-kinase, nuclear (PI5P4Kn), EC 2.7.1.149
   ATP + 1-Phosphatidyl-1D-myo-inositol 5-phosphate (Homo sapiens) -> ADP + H+ + phosphatidylinositol 4,5-bisphosphate (Homo sapiens)  (nucleus)
   Evidence: PMID 12728269

63. phosphatidylinositol-4,5-bisphosphate 5-phosphatase, nuclear (PI45P5Pn), EC 3.1.3.36
   H2O + phosphatidylinositol 4,5-bisphosphate (Homo sapiens) -> 1-Phosphatidyl-1D-myo-inositol 4-phosphate (Homo sapiens) + Phosphate  (nucleus)
   Evidence: PMID 12728269

64. phosphatidylinositol 4-phosphate 5-kinase, nuclear (PI4P5Kn), EC 2.7.1.68
   ATP + 1-Phosphatidyl-1D-myo-inositol 4-phosphate (Homo sapiens) -> ADP + H+ + phosphatidylinositol 4,5-bisphosphate (Homo sapiens)  (nucleus)
   Evidence: PMID 12728269

65. phosphatidylinositol 4,5-bisphosphate phospholipase C, nucleus (PI45PLCn), EC 3.1.4.11
   H2O + phosphatidylinositol 4,5-bisphosphate (Homo sapiens) -> diacylglycerol (homo sapiens) + H+ + 1D-myo-Inositol 1,4,5-trisphosphate  (nucleus)
   Genes: (PLCB1) or (PLCB1)
   Evidence: PMID 11118617, 12213492, 12728269, 10760467

66. phosphatidylinositol 4-phosphate phospholipase C, nucleus (PI4PLCn)
   H2O + 1-Phosphatidyl-1D-myo-inositol 4-phosphate (Homo sapiens) -> diacylglycerol (homo sapiens) + H+ + 1D-myo-Inositol 1,4-bisphosphate  (nucleus)
   Genes: (PLCB1) or (PLCB1)
   Evidence: PMID 11118617, 12213492, 10760467

67. phosphatidylinositol phospholipase C, nucleus (PIPLCn), EC 3.1.4.3
   H2O + phosphatidylinositol (homo sapiens) -> diacylglycerol (homo sapiens) + H+ + 1D-myo-Inositol 1-phosphate  (nucleus)
   Genes: (PLCB1) or (PLCB1)
   Evidence: PMID 11118617, 12213492, 10760467

Genes: MIOX, IPMK, INPP5J, INPPL1, INPP5D, INPP5A, SYNJ1, INPP5B, INPP5E, INPP1, ITPKB, ITPKA, ITPKC, IMPA2, IMPA1, ISYNA1, INPP4B, INPP4A, PTEN, SYNJ2, PIP5K1C, PIP5K1B, PIP5K1A, MTMR3, PI4K2A, PI4KA, PI4KB, PIK3CA, PIK3R1, PIK3CD, PIK3CG, PIK3R5, PIK3R3, PIK3R2, PIK3CB, HCST, OCRL, PLCH2, PLCH1, PLCL1, PLCZ1, PLCB4, PLCD3, PLCG1, PLCXD2, PLCB1, PLCD1, PLCG2, PLCE1, PLCB2, PLCB3, PLCD4, PIK3C2G, PIK3C2B, PIK3C2A, PIK3C3, IP6K1, IP6K3, IP6K2